AGORA2 Streptococcus pneumoniae SPN7465: Vitamin B2 metabolism
Organism: Streptococcus pneumoniae SPN7465
11 reactions and 9 genes.

1. 3,4-Dihydroxy-2-butanone-4-phosphate synthase (DB4PS), EC 4.1.99.12
   D-ribulose 5-phosphate(2-) -> 3,4-dihydroxy-2-butanone 4-phosphate + Formate + H+  (cytosol)
   Genes: 869313.3.1240_6.peg

2. riboflavin synthase (RBFSa), EC 2.5.1.9
   4-(1-D-Ribitylamino)-5-aminouracil + 3,4-dihydroxy-2-butanone 4-phosphate -> 6,7-Dimethyl-8-(1-D-ribityl)lumazine + 2 H2O + phosphate  (cytosol)
   Genes: 869313.3.1241_8.peg

3. riboflavin synthase (RBFSb), EC 2.5.1.9
   2 6,7-Dimethyl-8-(1-D-ribityl)lumazine -> 4-(1-D-Ribitylamino)-5-aminouracil + Riboflavin  (cytosol)
   Genes: 869313.3.1239_10.peg

4. Riboflavin Kinase (RBFK), EC 2.7.1.26
   ATP + Riboflavin -> ADP + FMN + H+  (cytosol)
   Genes: 869313.3.630_19_17.peg

5. FMN Adenylyltransferase (FMNAT), EC 2.7.7.2
   ATP + FMN + H+ -> FAD + Diphosphate  (cytosol)
   Genes: 869313.3.630_19_17.peg

6. diaminohydroxyphosphoribosylaminopryrimidine deaminase (25drapp) (DHPPDA2), EC 3.5.4.26
   2,5-Diamino-6-(ribosylamino)-4-(3H)-pyrimidinone 5-phosphate + H2O + H+ -> 5-Amino-6-(5-phosphoribosylamino)uracil + Ammonium  (cytosol)
   Genes: 869313.3.1238_2_5.peg

7. 5-amino-6-(5-phosphoribosylamino)uracil reductase (APRAUR), EC 1.1.1.193
   5-Amino-6-(5-phosphoribosylamino)uracil + H+ + NADPH -> 5-Amino-6-(5-phosphoribitylamino)uracil + NADP+  (cytosol)
   Genes: 869313.3.1238_2_5.peg

8. Ferroxidase (FERO), EC 1.16.3.1
   4 Fe2+ + 4 H+ + O2 -> 4 Fe3+ + 2 H2O  (cytosol)
   Genes: SPN7465_RS08650

9. GTP cyclohydrolase II (GTPCII), EC 3.5.4.25
   GTP + 3 H2O -> 2,5-Diamino-6-hydroxy-4-(5-phosphoribosylamino)-pyrimidine + Formate + 2 H+ + Diphosphate  (cytosol)
   Genes: 869313.3.1240_6.peg

10. diaminohydroxyphosphoribosylaminopyrimidine deaminase (DHPPDA), EC 3.5.4.26
   2,5-Diamino-6-hydroxy-4-(5-phosphoribosylamino)-pyrimidine + H2O + H+ -> 5-Amino-6-(5-phosphoribosylamino)uracil + Ammonium  (cytosol)
   Genes: SPN7465_RS06040 and SPN7465_RS06040

11. GTP diphosphokinase (GTPDPK), EC 2.7.6.5
   ATP + GTP -> AMP + Guanosine 3-diphosphate 5-triphosphate + H+  (cytosol)
   Genes: SPN7465_RS09505 or SPN7465_RS03170

Genes: 869313.3.1238_2_5.peg, 869313.3.1240_6.peg, SPN7465_RS06040, SPN7465_RS08650, 869313.3.630_19_17.peg, SPN7465_RS09505, SPN7465_RS03170, 869313.3.1241_8.peg, 869313.3.1239_10.peg